# Cardiolipin Biosynthesis CL(18:0/18:3(9Z,12Z,15Z)/20:4(5Z,8Z,11Z,14Z)/20:4(8Z,11Z,14Z,17Z)) (SMP0099264, PW100287)

Organism: Drosophila melanogaster
Category: Metabolite Pathway / Metabolic

## Summary
Cardiolipin (CL) is an important component of the inner mitochondrial membrane where it constitutes about 20% of the total lipid composition. It is essential for the optimal function of numerous enzymes that are involved in mitochondrial energy metabolism (Wikipedia). Cardiolipin biosynthesis occurs mainly in the mitochondria, but there also exists an alternative synthesis route for CDP-diacylglycerol that takes place in the endoplasmic reticulum. This second route may supplement this pathway. All membrane-localized enzymes are coloured dark green in the image. First, dihydroxyacetone phosphate (or glycerone phosphate) from glycolysis is used by the cytosolic enzyme glycerol-3-phosphate dehydrogenase [NAD(+)] to synthesize sn-glycerol 3-phosphate. Second, the mitochondrial outer membrane enzyme glycerol-3-phosphate acyltransferase esterifies an acyl-group to the sn-1 position of sn-glycerol 3-phosphate to form 1-acyl-sn-glycerol 3-phosphate (lysophosphatidic acid or LPA). Third, the enzyme 1-acyl-sn-glycerol-3-phosphate acyltransferase converts LPA into phosphatidic acid (PA or 1,2-diacyl-sn-glycerol 3-phosphate) by esterifying an acyl-group to the sn-2 position of the glycerol backbone. PA is then transferred to the inner mitochondrial membrane to continue cardiolipin synthesis. Fourth, magnesium-dependent phosphatidate cytidylyltransferase catalyzes the conversion of PA into CDP-diacylglycerol. Fifth, CDP-diacylglycerol--glycerol-3-phosphate 3-phosphatidyltransferase synthesizes phosphatidylglycerophosphate (PGP). Sixth, phosphatidylglycerophosphatase and protein-tyrosine phosphatase dephosphorylates PGP to form phosphatidylglycerol (PG). Last, cardiolipin synthase catalyzes the synthesis of cardiolipin by transferring a phosphatidyl group from a second CDP-diacylglycerol to PG. It requires a divalent metal cation cofactor.

## Proteins
Phosphatidate cytidylyltransferase (CdsA-RA, B6IDT4); BcDNA.GH07066 (mino, Q9Y137); 1-acyl-sn-glycerol-3-phosphate acyltransferase (Agpat1, Q9VYJ4); Glycerol-3-phosphate dehydrogenase [NAD(+)], cytoplasmic (Gpdh, Q9VML0); CDP-diacylglycerol--glycerol-3-phosphate 3-phosphatidyltransferase (PL D, Q9VE36); Phosphatidylglycerophosphatase and protein-tyrosine phosphatase 1 (PTPMT1, Q9VCI6); Probable cardiolipin synthase (CMP-forming) (CLS, Q9VBN4)

## Metabolites
CDP-DG(18:0/18:3(9Z,12Z,15Z)); CDP-DG(20:4(5Z,8Z,11Z,14Z)/20:4(8Z,11Z,14Z,17Z)); CL(18:0/18:3(9Z,12Z,15Z)/20:4(5Z,8Z,11Z,14Z)/20:4(8Z,11Z,14Z,17Z)); Coenzyme A; Cytidine monophosphate; Cytidine triphosphate; Dihydroxyacetone phosphate; Glycerol 3-phosphate; Hydrogen Ion; LPA(18:0/0:0); NAD; NADH; PA(18:0/18:3(9Z,12Z,15Z)); PG(18:0/18:3(9Z,12Z,15Z)); PGP(18:0/18:3(9Z,12Z,15Z)); Phosphate; Pyrophosphate; Stearoyl-CoA; Water; alpha-Linolenoyl-CoA

## Steps
1. NADH + Dihydroxyacetone phosphate + Hydrogen Ion => NAD + Glycerol 3-phosphate; catalysed by Glycerol-3-phosphate dehydrogenase [NAD(+)], cytoplasmic (Gpdh)
2. Stearoyl-CoA + Glycerol 3-phosphate => Coenzyme A + LPA(18:0/0:0); catalysed by BcDNA.GH07066 (mino)
3. LPA(18:0/0:0) + alpha-Linolenoyl-CoA => PA(18:0/18:3(9Z,12Z,15Z)) + Coenzyme A; catalysed by 1-acyl-sn-glycerol-3-phosphate acyltransferase (Agpat1)
4. Transport: PA(18:0/18:3(9Z,12Z,15Z)) [Mitochondrial Outer Membrane] => PA(18:0/18:3(9Z,12Z,15Z)) [Mitochondrial Inner Membrane]
5. PA(18:0/18:3(9Z,12Z,15Z)) + Cytidine triphosphate => CDP-DG(18:0/18:3(9Z,12Z,15Z)) + Pyrophosphate; catalysed by Phosphatidate cytidylyltransferase (CdsA-RA); EC 2.7.7.41
6. CDP-DG(18:0/18:3(9Z,12Z,15Z)) + Glycerol 3-phosphate => Cytidine monophosphate + PGP(18:0/18:3(9Z,12Z,15Z)); catalysed by CDP-diacylglycerol--glycerol-3-phosphate 3-phosphatidyltransferase (PL D); EC 2.7.8.5
7. Water + PGP(18:0/18:3(9Z,12Z,15Z)) => Phosphate + PG(18:0/18:3(9Z,12Z,15Z)); catalysed by Phosphatidylglycerophosphatase and protein-tyrosine phosphatase 1 (PTPMT1)
8. PG(18:0/18:3(9Z,12Z,15Z)) + CDP-DG(20:4(5Z,8Z,11Z,14Z)/20:4(8Z,11Z,14Z,17Z)) => Cytidine monophosphate + CL(18:0/18:3(9Z,12Z,15Z)/20:4(5Z,8Z,11Z,14Z)/20:4(8Z,11Z,14Z,17Z)); catalysed by Probable cardiolipin synthase (CMP-forming) (CLS)

## Linked pathways
Glycolysis via Dihydroxyacetone phosphate

## References
PMID 21676256, PMID 22409430, PMID 21985965, PMID 10731132, PMID 12537568, PMID 12537572